Lipopolysaccharide biosynthesis in Chlamydia trachomatis L2/434/Bu
Subsystem of KBase model GCF_000068585.1, a genome-scale metabolic model of Chlamydia trachomatis L2/434/Bu. It holds 18 reactions and 8 genes.
The model file names no subsystems; reactions are grouped by the subsystem or pathway that their identifiers have in BiGG, VMH, KEGG or MetaCyc, so a group may be only a fragment of its pathway.

1. phosphoenolpyruvate:D-arabinose-5-phosphate C-(1-carboxyvinyl)transferase (phosphate-hydrolysing, 2-carboxy-2-oxoethyl-forming), EC 2.5.1.55, 4.1.2.16
   H2O + Phosphoenolpyruvate + D-Arabinose5-phosphate -> Phosphate + 3-Deoxy-D-manno-octulosonate8-phosphate  (cytosol)
   Genes: CTL0024

2. 3-Deoxy-D-manno-octulosonate-8-phosphate 8-phosphohydrolase, EC 3.1.3.45
   H2O + 3-Deoxy-D-manno-octulosonate8-phosphate -> Phosphate + KDO  (cytosol)

3. CTP:3-deoxy-D-manno-octulosonate cytidylyltransferase, EC 2.7.7.38
   CTP + KDO -> PPi + H+ + CMP-KDO  (cytosol)
   Genes: CTL0434

4. CMP-3-deoxy-D-manno-oct-2-ulosonate:lipid IVA 3-deoxy-D-manno-oct-2-ulosonate transferase, EC 2.4.99.12
   CMP-KDO + Lipid IV(A) -> CMP + H+ + KDO-lipid IV(A)  (cytosol)

5. CMP-3-deoxy-D-manno-oct-2-ulosonate:(KDO)-lipid IVA 3-deoxy-D-manno-oct-2-ulosonate transferase, EC 2.4.99.13
   CMP-KDO + KDO-lipid IV(A) -> CMP + H+ + kdo2-lipid iva  (cytosol)

6. Endotoxin Synthesis (lauroyl transferase), EC 2.3.1.-, 2.3.1.241
   kdo2-lipid iva + Dodecanoyl-ACP -> Lauroyl-KDO2-lipid IV(A) + ACP  (cytosol)
   Genes: CTL0265

7. Endotoxin Synthesis (myristoyl transferase), EC 2.3.1.-
   Lauroyl-KDO2-lipid IV(A) + Myristoyl-ACP -> kdo2-lipid a + ACP  (cytosol)

8. (R)-3-Hydroxytetradecanoly-[acyl-carrier-protein]:UDP-N-acetyl-glucosamine 3-O-(3-hydroxytetradecanoyl)transferase, EC 2.3.1.129
   UDP-N-acetylglucosamine + H+ + HMA -> UDP-3-O-(beta-hydroxymyristoyl)-N-acetylglucosamine + ACP  (cytosol)
   Genes: CTL0793

9. UDP-3-O-[(3R)-3-hydroxymyristoyl]-N-acetylglucosamine amidohydrolase, EC 3.5.1.108
   H2O + UDP-3-O-(beta-hydroxymyristoyl)-N-acetylglucosamine <-> Acetate + UDP-3-O-(beta-hydroxymyristoyl)-D-glucosamine  (cytosol)
   Genes: CTL0795

10. (3R)-3-hydroxymyristoyl-[acyl-carrier protein]:UDP-3-O-[(3R)-3-hydroxymyristoyl]-alpha-D-glucosamine N-acetyltransferase, EC 2.3.1.191
   UDP-3-O-(beta-hydroxymyristoyl)-D-glucosamine + HMA -> UDP-2,3-bis(3-hydroxytetradecanoyl)glucosamine + ACP  (cytosol)
   Genes: CTL0495

11. UDP-2,3-bis(3-hydroxytetradecanoyl)glucosamine:2,3-bis-(3-hydroxytetradecanoyl)-alpha-D-glucosaminyl-1-phosphate 2,3-bis(3-hydroxytetradecanoyl)-glucosaminyltransferase, EC 2.4.1.182
   UDP-2,3-bis(3-hydroxytetradecanoyl)glucosamine + Lipid X <-> UDP + Lipid A disaccharide  (cytosol)
   Genes: CTL0668

12. ATP:2,3,2',3'-tetrakis(3-hydroxytetradecanoyl)-D-glucosaminyl-beta-D-1,6-glucosaminyl-alpha-phosphate 4-O'-phosphotransferase, EC 2.7.1.130
   ATP + Lipid A disaccharide <-> ADP + H+ + Lipid IV(A)  (cytosol)
   Genes: CTL0659

13. UDP-2,3-bis[(3R)-3-hydroxymyristoyl]-alpha-D-glucosamine 2,3-bis[(3R)-3-hydroxymyristoyl]-beta-D-glucosaminyl 1-phosphate phosphohydrolase, EC 3.6.1.54
   H2O + UDP-2,3-bis(3-hydroxytetradecanoyl)glucosamine -> 2 H+ + UMP + Lipid X  (cytosol)

14. D-glycero-beta-D-manno-heptose-7-phosphate aldose-ketose-isomerase, EC 5.3.1.28
   Sedoheptulose7-phosphate -> D-Glycero-D-manno-heptose7-phosphate  (cytosol)

15. ATP:D-glycero-beta-D-manno-heptose 7-phosphate 1-phosphotransferase, EC 2.7.1.167
   ATP + D-Glycero-D-manno-heptose7-phosphate -> ADP + H+ + D-Glycero-D-manno-heptose1-7-bisphosphate  (cytosol)

16. D-glycero-beta-D-manno-heptose 1,7-bisphosphate 7-phosphohydrolase, EC 3.1.3.82
   H2O + D-Glycero-D-manno-heptose1-7-bisphosphate -> Phosphate + D-Glycero-D-manno-heptose1-phosphate  (cytosol)

17. ATP:D-glycero-beta-D-manno-heptose 1-phosphate adenylyltransferase, EC 2.7.7.70
   ATP + D-Glycero-D-manno-heptose1-phosphate -> PPi + ADP-D-glycero-D-manno-heptose  (cytosol)

18. ADP-D-glycero-D-manno-heptose 6-epimerase, EC 5.1.3.20
   ADP-D-glycero-D-manno-heptose -> ADP-L-glycero-D-manno-heptose  (cytosol)

Genes: CTL0659, CTL0024, CTL0668, CTL0495, CTL0795, CTL0434, CTL0265, CTL0793